One subsystem of AGORA2 Bacillus cereus ISP2954, a genome-scale metabolic model of Bacillus cereus ISP2954, version 2.01: 23 reactions and 49 genes.

1. aldehyde dehydrogenase (aminoacetaldehyde, nad[c]), EC 1.2.1.3
   Aminoacetaldehyde + H2O + NAD+ <-> Glycine + 2 H+ + NADH  (cytosol)
   Genes: IGU_RS19370 or IGU_RS04995 or WP_000716458.1 or WP_000028382.1

2. (R)-Acetoin racemase
   (R)-Acetoin <-> (S)-Acetoin  (cytosol)
   Genes: WP_000589974.1 or IGU_RS21170

3. 2-Oxogluterate synthase, EC 1.2.4.2, 1.8.1.4, 2.3.1.61
   CO2 + NADH + Succinyl-CoA -> 2-Oxoglutarate + CoA + NAD+  (cytosol)
   Genes: IGU_RS04865 or IGU_RS04860

4. alcohol dehydrogenase (glycerol), EC 1.1.1.1
   D-Glyceraldehyde + H+ + NADH <-> Glycerol + NAD+  (cytosol)
   Genes: WP_000901744.1 or IGU_RS23845 or WP_000645260.1 or IGU_RS13325 or WP_000644549.1 or IGU_RS09585 or WP_001158668.1

5. alcohol dehydrogenase (butanol), EC 1.1.1.-
   butanol + NAD+ <-> Butanal + H+ + NADH  (cytosol)
   Genes: (WP_001179092.1 or IGU_RS20240) and unknown gene

6. S lactate acetaldehyde lyase formate forming
   L-lactate -> Acetaldehyde + Formate  (cytosol)
   Genes: IGU_RS07685

7. acetaldehyde dehydrogenase (acetylating), EC 1.2.1.10
   Acetaldehyde + CoA + NAD+ <-> Acetyl-CoA + H+ + NADH  (cytosol)
   Genes: IGU_RS23845

8. Acetyl-CoA:carbon-dioxide ligase (ADP-forming), EC 6.4.1.2
   Acetyl-CoA + Carboxybiotin-carboxyl-carrier protein -> Holocarboxylase (biotin covalent bound to Lys residue of apoC) + Malonyl-CoA  (cytosol)
   Genes: IGU_RS24950 and IGU_RS24945

9. phosphotransacetylase, EC 2.3.1.8
   Acetyl-CoA + phosphate <-> Acetyl phosphate + CoA  (cytosol)
   Genes: IGU_RS30255 or WP_000067225.1

10. acetate kinase, EC 2.7.2.1
   Acetate + ATP <-> Acetyl phosphate + ADP  (cytosol)
   Genes: IGU_RS25130 or WP_000034575.1

11. D-Lactate Dehydrogenase, EC 1.1.1.28
   D-lactate + NAD+ <-> H+ + NADH + Pyruvate  (cytosol)

12. 2-aceto-2-hydroxybutanoate synthase, EC 2.2.1.6
   2-Oxobutanoate + H+ + Pyruvate -> (S)-2-Aceto-2-hydroxybutanoate + CO2  (cytosol)
   Genes: WP_000095831.1 or WP_000813474.1 or WP_000103547.1

13. pyruvate formate lyase, EC 2.3.1.54
   CoA + Pyruvate -> Acetyl-CoA + Formate  (cytosol)
   Genes: IGU_RS34290 or IGU_RS34295

14. pyruvate oxidase, EC 1.2.2.2
   H2O + Pyruvate + Ubiquinone-8 -> Acetate + CO2 + Ubiquinol-8  (cytosol)
   Genes: IGU_RS10105

15. Pyrophosphate:acetate phosphotransferase
   Acetate + Diphosphate -> Acetyl phosphate + phosphate  (cytosol)
   Genes: IGU_RS33875 or WP_000113948.1

16. pyruvate decarboxylase, EC 4.1.1.1
   H+ + Pyruvate -> Acetaldehyde + CO2  (cytosol)
   Genes: IGU_RS10535 or IGU_RS10535

17. pyruvate oxidase, EC 1.2.3.3
   H+ + O2 + phosphate + Pyruvate -> Acetyl phosphate + CO2 + Hydrogen peroxide  (cytosol)
   Genes: WP_000467240.1

18. L-Lactate dehydrogenase, irreversible
   2 Ferricytochrome c + L-lactate -> 2 Ferrocytochrome C + 2 H+ + Pyruvate  (cytosol)
   Genes: WP_000715321.1 or IGU_RS07820 or IGU_RS28150 or WP_000820650.1 or IGU_RS26380 or WP_000715351.1

19. L-Lactate dehydrogenase (ubiquinone), EC 1.1.2.3
   L-lactate + Ubiquinone-8 -> Pyruvate + Ubiquinol-8  (cytosol)
   Genes: IGU_RS28150 or WP_000715321.1 or IGU_RS07820 or IGU_RS26380 or WP_000715351.1 or WP_000820650.1

20. L-Lactate dehydrogenase (menaquinone), EC 1.1.2.3
   L-lactate + Menaquinone 8 -> Menaquinol 8 + Pyruvate  (cytosol)
   Genes: WP_000820650.1 or WP_000715351.1 or IGU_RS26380 or IGU_RS07820 or WP_000715321.1 or IGU_RS28150

21. Malic Enzyme (NADP), EC 1.1.1.40
   L-malate + NADP+ -> CO2 + NADPH + Pyruvate  (cytosol)
   Genes: IGU_RS00405 or IGU_RS24960

22. Methylglyoxal Synthase, EC 4.2.3.3
   Dihydroxyacetone phosphate -> methylglyoxal + phosphate  (cytosol)
   Genes: IGU_RS06260 or WP_000684765.1

23. Lactoylglutathione Lyase, EC 4.4.1.5
   Reduced glutathione + methylglyoxal -> (R)-S-lactoylglutathionate(1-)  (cytosol)
   Genes: IGU_RS02175 or WP_000610162.1 or IGU_RS18720 or WP_044129442.1 or IGU_RS29380

Subsystem: Pyruvate metabolism